SRR9274945.asm1 (Gibbons-Lab/2021_microbiome_course_data): Membrane Lipid Metabolism
Organism: an organism or community that the file does not name
4 reactions and 3 genes.
The model file names no subsystems; reactions are grouped by the subsystem or pathway that their identifiers have in BiGG, VMH, KEGG or MetaCyc, so a group may be only a fragment of its pathway.

reaction | equation | compartment | EC | gene rule | PMID
Acetyl-CoA carboxylase | Acetyl-CoA + ATP + Bicarbonate => ADP + H+ + Malonyl CoA + Phosphate | cytosol | 6.4.1.2 | k141_10_88 or k141_16_415 or (k141_10_88 and k141_16_415) | -
Malonyl-CoA-ACP transacylase | Acyl carrier protein + Malonyl CoA <=> CoA + Malonyl-[acyl-carrier protein] | cytosol | 2.3.1.-, 2.3.1.0, 2.3.1.39, 2.3.1.85, 2.3.1.86 | k141_16_414 | -
Acyl-CoA dehydrogenase (decanoyl-CoA) | Decanoyl-CoA (n-C10:0CoA) + FAD <=> Trans-Dec-2-enoyl-CoA + FADH2 | cytosol | 1.3.99.3 | - | -
3-cis-2-trans-enoyl-CoA isomerase | Tetradecenoyl-CoA (n-C14:1CoA) <=> Trans-Tetradec-2-enoyl-CoA | cytosol | 5.3.3.8 | - | -